L-phenylalanine biosynthesis II in an organism or community that the file does not name
Subsystem of filtered-Reactions.tbl (DriesClose/Validation-PaRMMoSaHN), a genome-scale metabolic model of an organism or community that the file does not name. It holds 5 reactions and 3 genes.

- H+ + Pretyrosine => H2O + CO2 + L-Phenylalanine in the cytosol. L-arogenate hydro-lyase (decarboxylating; L-phenylalanine-forming) (EC 4.2.1.51), encoded by KDHFCO_09950.
- Chorismate => Prephenate in the cytosol. Chorismate pyruvatemutase (EC 5.4.99.5), encoded by KDHFCO_09950.
- H+ + Prephenate => H2O + CO2 + Phenylpyruvate in the cytosol. prephenate hydro-lyase (decarboxylating; phenylpyruvate-forming) (EC 4.2.1.51), encoded by KDHFCO_09950.
- Oxaloacetate + Pretyrosine <=> L-Aspartate + Prephenate in the cytosol. L-arogenate:2-oxoglutarate aminotransferase (EC 2.6.1.78), encoded by KDHFCO_00365 or KDHFCO_10455.
- 2-Oxoglutarate + Pretyrosine <=> L-Glutamate + Prephenate in the cytosol. L-arogenate:2-oxoglutarate aminotransferase (EC 2.6.1.79), encoded by KDHFCO_00365 or KDHFCO_10455.